Cardiolipin Biosynthesis CL(i-12:0/a-17:0/i-16:0/i-21:0) (SMP0050286, PW051194)

Organism: Homo sapiens
Category: Disease

Description
Cardiolipin (CL) is an important component of the inner mitochondrial membrane where it constitutes about 20% of the total lipid composition. It is essential for the optimal function of numerous enzymes that are involved in mitochondrial energy metabolism. (Wikipedia) Cardiolipin biosynthesis occurs mainly in the mitochondria, but there also exists an alternative synthesis route for CDP-diacylglycerol that takes place in the endoplasmic reticulum. This second route may supplement this pathway. All membrane-localized enzymes are coloured dark green in the image. First, dihydroxyacetone phosphate (or glycerone phosphate) from glycolysis is used by the cytosolic enzyme glycerol-3-phosphate dehydrogenase [NAD(+)] to synthesize sn-glycerol 3-phosphate. Second, the mitochondrial outer membrane enzyme glycerol-3-phosphate acyltransferase esterifies an acyl-group to the sn-1 position of sn-glycerol 3-phosphate to form 1-acyl-sn-glycerol 3-phosphate (lysophosphatidic acid or LPA). Third, the enzyme 1-acyl-sn-glycerol-3-phosphate acyltransferase converts LPA into phosphatidic acid (PA or 1,2-diacyl-sn-glycerol 3-phosphate) by esterifying an acyl-group to the sn-2 position of the glycerol backbone. PA is then transferred to the inner mitochondrial membrane to continue cardiolipin synthesis. Fourth, magnesium-dependent phosphatidate cytidylyltransferase catalyzes the conversion of PA into CDP-diacylglycerol. Fifth, CDP-diacylglycerol--glycerol-3-phosphate 3-phosphatidyltransferase synthesizes phosphatidylglycerophosphate (PGP). Sixth, phosphatidylglycerophosphatase and protein-tyrosine phosphatase dephosphorylates PGP to form phosphatidylglycerol (PG). Last, cardiolipin synthase catalyzes the synthesis of cardiolipin by transferring a phosphatidyl group from a second CDP-diacylglycerol to PG. It requires a divalent metal cation cofactor. Newly synthesized cardiolipins undergo remodeling, a process carried out by the enzyme tafazzin. A mutated tafazzin gene disrupts this post-synthetic remodeling and causes Barth syndrome (BTHS), an X-linked human disease (PMID: 16973164). BTHS patients seem to lack acyl specificity and consequently, many potential cardiolipin species can exist (PMID: 16226238).

Proteins
Phosphatidate cytidylyltransferase 2 (CDS2, O95674); Cardiolipin synthase (CRLS1, Q9UJA2); CDP-diacylglycerol--glycerol-3-phosphate 3-phosphatidyltransferase, mitochondrial (PGS1, Q32NB8); Glycerol-3-phosphate acyltransferase 1, mitochondrial (GPAM, Q9HCL2); Glycerol-3-phosphate dehydrogenase [NAD(+)], cytoplasmic (GPD1, P21695); Phosphatidylglycerophosphatase and protein-tyrosine phosphatase 1 (PTPMT1, Q8WUK0); 1-acyl-sn-glycerol-3-phosphate acyltransferase epsilon (AGPAT5, Q9NUQ2)

Metabolites
Anteisoheptadecanoyl-CoA; CDP-DG(i-12:0/a-17:0); CDP-DG(i-16:0/i-21:0); CL(i-12:0/a-17:0/i-16:0/i-21:0); Coenzyme A; Cytidine monophosphate; Cytidine triphosphate; Dihydroxyacetone phosphate; Glycerol 3-phosphate; Hydrogen Ion; Isododecanoyl-CoA; LPA(i-12:0/0:0); NAD; NADH; PA(i-12:0/a-17:0); PG(i-12:0/a-17:0); PGP(i-12:0/a-17:0); Phosphate; Pyrophosphate; Water

Reactions and transport
1. NADH + Dihydroxyacetone phosphate + Hydrogen Ion => NAD + Glycerol 3-phosphate; catalyst: Glycerol-3-phosphate dehydrogenase [NAD(+)], cytoplasmic (GPD1)
2. Isododecanoyl-CoA + Glycerol 3-phosphate => Coenzyme A + LPA(i-12:0/0:0); catalyst: Glycerol-3-phosphate acyltransferase 1, mitochondrial (GPAM)
3. LPA(i-12:0/0:0) + Anteisoheptadecanoyl-CoA => Coenzyme A + PA(i-12:0/a-17:0); catalyst: 1-acyl-sn-glycerol-3-phosphate acyltransferase epsilon (AGPAT5)
4. Cytidine triphosphate + PA(i-12:0/a-17:0) => CDP-DG(i-12:0/a-17:0) + Pyrophosphate; catalyst: Phosphatidate cytidylyltransferase 2 (CDS2); EC 2.7.7.41
5. CDP-DG(i-12:0/a-17:0) + Glycerol 3-phosphate => Cytidine monophosphate + PGP(i-12:0/a-17:0); catalyst: CDP-diacylglycerol--glycerol-3-phosphate 3-phosphatidyltransferase, mitochondrial (PGS1); EC 2.7.8.5
6. Water + PGP(i-12:0/a-17:0) => Phosphate + PG(i-12:0/a-17:0); catalyst: Phosphatidylglycerophosphatase and protein-tyrosine phosphatase 1 (PTPMT1)
7. CDP-DG(i-16:0/i-21:0) + PG(i-12:0/a-17:0) => Cytidine monophosphate + CL(i-12:0/a-17:0/i-16:0/i-21:0); catalyst: Cardiolipin synthase (CRLS1)

Linked pathways
Glycolysis via Dihydroxyacetone phosphate

References
PMID 16678169, PMID 21173190, PMID 22409430, PMID 18238778, PMID 16460752, PMID 24549054, PMID 7772607, PMID 14702039, PMID 17974005